A KEGG organism pathway
Organism: Variovorax sp. EBFNA2 (Prokaryotes > Bacteria > Betaproteobacteria > Variovorax)
Genes are placed on KEGG's reference pathway by orthology. The organism may not use every step.
Only part of this genome's gene assignments is listed here.

[Reactions]
- epsilon-Caprolactone => 6-Hydroxyhexanoic acid. epsilon-Caprolactone + H2O <=> 6-Hydroxyhexanoic acid (R03751, EC 3.1.1.17). Catalysed by gluconolactonase: RZE79_10370.
- Adipyl-CoA => 5-Carboxy-2-pentenoyl-CoA. Adipyl-CoA + FAD <=> 5-Carboxy-2-pentenoyl-CoA + FADH2 (R06943, EC 1.3.99.-). Catalysed by acyl-CoA dehydrogenase: RZE79_19575.
- 5-Carboxy-2-pentenoyl-CoA => (3S)-3-Hydroxyadipyl-CoA. 5-Carboxy-2-pentenoyl-CoA + H2O <=> (3S)-3-Hydroxyadipyl-CoA (R06942, EC 4.2.1.17). Catalysed by enoyl-CoA hydratase: RZE79_26460; 3-hydroxyacyl-CoA dehydrogenase / enoyl-CoA hydratase / 3-hydroxybutyryl-CoA epimerase / enoyl-CoA isomerase: fadB (RZE79_26720).
- (3S)-3-Hydroxyadipyl-CoA => 3-Oxoadipyl-CoA. (3S)-3-Hydroxyadipyl-CoA + NAD+ <=> 3-Oxoadipyl-CoA + NADH + H+ (R06941, EC 1.1.1.35). Catalysed by 3-hydroxyacyl-CoA dehydrogenase / enoyl-CoA hydratase / 3-hydroxybutyryl-CoA epimerase / enoyl-CoA isomerase: fadB.
- 6-Aminohexanoate cyclic oligomer => [N-(6-Aminohexanoyl)]n. 6-Aminohexanoate cyclic oligomer + H2O <=> [N-(6-Aminohexanoyl)]n (R10978, EC 3.5.1.117). Catalysed by 6-aminohexanoate-oligomer endohydrolase: RZE79_30995.
- [N-(6-Aminohexanoyl)]n <=> N-(6-Aminohexanoyl)-6-aminohexanoate (R10979, EC 3.5.1.117). Catalysed by 6-aminohexanoate-oligomer endohydrolase: RZE79_30995.

The pathway described above: Caprolactam degradation - Variovorax sp. EBFNA2
KEGG pathway vae00930
Class: Metabolism > Xenobiotics biodegradation and metabolism
